One subsystem of Path2Models BMID000000142679, a genome-scale metabolic model of Desulfomonile tiedjei (strain ATCC 49306 / DSM 6799 / DCB-1): 44 reactions and 38 genes.
The model assigns no subsystems; reactions are grouped by the KEGG pathway of their KEGG reaction, so a group may be only a fragment of its pathway. Arrows are two-way because the pipeline did not curate directions.

1. protoheme IX farnesyltransferase, EC 2.5.1.-
   H2O + heme b + Farnesyl diphosphate ⇌ diphosphate(3-) + ferroheme o  (intracellular)
   Genes: Desti_1922

2. L-glutamate:tRNA(Glu) ligase (AMP-forming), EC 6.1.1.17, 6.1.1.24
   ATP + L-glutamate + tRNA(Glu) ⇌ diphosphate(3-) + AMP + L-glutamyl-tRNA(Glu)  (intracellular)
   Genes: Desti_4874

3. L-glutamate-semialdehyde: NADP+ oxidoreductase(L-glutamyl-tRNA(Glu)-forming), EC 1.2.1.70
   H(+) + NADPH + L-glutamyl-tRNA(Glu) ⇌ (S)-4-amino-5-oxopentanoic acid zwitterion + NADP(+) + tRNA(Glu)  (intracellular)
   Genes: Desti_2596

4. (S)-4-Amino-5-oxopentanoate 4,5-aminomutase, EC 5.4.3.8
   5-aminolevulinate ⇌ (S)-4-amino-5-oxopentanoic acid zwitterion  (intracellular)
   Genes: Desti_1824 or Desti_3747

5. R05812, EC 1.3.1.54
   H(+) + cobalt-precorrin-6A + NADPH ⇌ NADP(+) + cobalt-dihydro-precorrin 6  (intracellular)
   Genes: Desti_5606

6. R07774, EC 2.1.1.-
   CO(2) + S-adenosyl-L-homocysteine + cobalt-precorrin-7 ⇌ S-adenosyl-L-methionine + cobalt-dihydro-precorrin 6  (intracellular)
   Genes: Desti_5601

7. coproporphyrinogen-III:S-adenosyl-L-methionine oxidoreductase(decarboxylating), EC 1.3.99.22
   2 CO(2) + 2 5'-deoxyadenosine + protoporphyrinogen(2-) + 2 L-methionine zwitterion ⇌ 2 S-adenosyl-L-methionine + coproporphyrinogen III(4-)  (intracellular)
   Genes: Desti_3062

8. S-adenosyl-L-methionine:uroporphyrin-III C-methyltransferase, EC 2.1.1.107
   H(+) + 2 S-adenosyl-L-homocysteine + dihydrosirohydrochlorin ⇌ 2 S-adenosyl-L-methionine + uroporphyrinogen III(8-)  (intracellular)
   Genes: Desti_2598

9. S-adenosyl-L-methionine:cobalt-factor-II C20-methyltransferase, EC 2.1.1.151
   H(+) + S-adenosyl-L-homocysteine + cobalt-factor III ⇌ S-adenosyl-L-methionine + cobalt-sirohydrochlorin  (intracellular)
   Genes: Desti_5602

10. R05809, EC 2.1.1.131
   S-adenosyl-L-homocysteine + cobalt-precorrin 4 ⇌ S-adenosyl-L-methionine + cobalt-precorrin 3  (intracellular)
   Genes: Desti_5605

11. cobalt-precorrin-4 methyltransferase, EC 2.1.1.133
   H(+) + S-adenosyl-L-homocysteine + cobalt-precorrin 5 ⇌ S-adenosyl-L-methionine + cobalt-precorrin 4  (intracellular)
   Genes: Desti_5603

12. S-adenosyl-L-methionine:precorrin-4 C20-methyltransferase, EC 2.1.1.130
   H(+) + precorrin-3A(7-) + S-adenosyl-L-homocysteine ⇌ S-adenosyl-L-methionine + dihydrosirohydrochlorin  (intracellular)
   Genes: Desti_5602

13. S-adenosyl-L-methionine:precorrin-3B C17-methyltransferase, EC 2.1.1.131
   2 H(+) + precorrin-4(8-) + S-adenosyl-L-homocysteine ⇌ precorrin-3B(7-) + S-adenosyl-L-methionine  (intracellular)
   Genes: Desti_5605

14. S-adenosyl-L-methionine:precorrin-4 C11 methyltransferase, EC 2.1.1.133
   H(+) + precorrin-5(8-) + S-adenosyl-L-homocysteine ⇌ precorrin-4(8-) + S-adenosyl-L-methionine  (intracellular)
   Genes: Desti_5603

15. S-adenosyl-L-methionine:cobalt-precorrin-5B (C1)-methyltransferase, EC 2.1.1.195
   2 H(+) + S-adenosyl-L-homocysteine + cobalt-precorrin-6A ⇌ S-adenosyl-L-methionine + Cobalt-precorrin 5B  (intracellular)
   Genes: Desti_5600

16. cobalt-precorrin 5A acylhydrolase, EC 3.7.1.12
   H(+) + acetaldehyde + Cobalt-precorrin 5B ⇌ 2 H(+) + H2O + cobalt-precorrin 5  (intracellular)
   Genes: Desti_5604

17. S-Adenosyl-L-methionine:uroporphyrin-III C-methyltransferase, EC 1.3.1.76, 2.1.1.107
   H(+) + NADH(2-) + sirohydrochlorin ⇌ NAD(+) + dihydrosirohydrochlorin  (intracellular)
   Genes: Desti_2594

18. Uroporphyrinogen-III carboxy-lyase, EC 4.1.1.37
   4 H(+) + uroporphyrinogen III(8-) ⇌ 4 CO(2) + coproporphyrinogen III(4-)  (intracellular)
   Genes: Desti_0890 or Desti_2633

19. Uroporphyrinogen I carboxy-lyase, EC 4.1.1.37
   4 H(+) + uroporphyrinogen I ⇌ 4 CO(2) + coproporphyrinogen I  (intracellular)
   Genes: Desti_0890 or Desti_2633

20. Coproporphyrinogen:oxygen oxidoreductase(decarboxylating), EC 1.3.3.3
   2 H(+) + dioxygen + coproporphyrinogen III(4-) ⇌ 2 CO(2) + 2 H2O + protoporphyrinogen(2-)  (intracellular)
   Genes: Desti_3062

21. protoporphyrinogen-IX:oxygen oxidoreductase, EC 1.3.3.4
   3 hydrogen peroxide + Protoporphyrin ⇌ protoporphyrinogen(2-) + 3 dioxygen  (intracellular)
   Genes: Desti_3991

22. Fe(II):oxygen oxidoreductase, EC 1.16.3.1
   4 H(+) + 4 Fe(2+) + dioxygen ⇌ 4 Fe(3+) + 2 H2O  (intracellular)
   Genes: Desti_1245

23. protoporphyrinogen IX:menaquinone oxidoreductase, EC 1.3.5.3
   Protoporphyrin + 3 Menaquinol ⇌ protoporphyrinogen(2-) + 3 Menaquinone  (intracellular)
   Genes: Desti_3991

24. Hydroxymethylbilane hydro-lyase(cyclizing), EC 4.2.1.75
   H2O + uroporphyrinogen III(8-) ⇌ preuroporphyrinogen(8-)  (intracellular)
   Genes: Desti_2598

25. porphobilinogen:(4-[2-carboxyethyl]-3-[carboxymethyl]pyrrol-2-yl)methyltransferase (hydrolysing), EC 2.5.1.61, 4.2.1.24, 4.3.1.8
   H2O + 4 porphobilinogen(1-) ⇌ 4 NH4(+) + preuroporphyrinogen(8-)  (intracellular)
   Genes: Desti_2597

26. precorrin-6Y:NADP+ oxidoreductase, EC 1.3.1.54
   H(+) + H(+) + precorrin-6A + NADPH ⇌ NADP(+) + precorrin-6B  (intracellular)
   Genes: Desti_5606

27. R05222, EC 2.7.7.62
   H(+) + GTP + adenosylcobinamide phosphate(1-) ⇌ diphosphate(3-) + adenosylcobinamide-GDP  (intracellular)
   Genes: Desti_5589

28. R05223, EC 2.7.8.26
   H(+) + GMP(3-) + adenosylcobalamin ⇌ adenosylcobinamide-GDP + alpha-ribazole  (intracellular)
   Genes: Desti_2736

29. Magnesium-protoporphyrin IX chelatase, EC 6.6.1.1
   H2O + ATP + Mg(2+) + Protoporphyrin ⇌ 3 H(+) + ADP + phosphate + Mg-protoporphyrin  (intracellular)
   Genes: Desti_0017 or Desti_4831 or Desti_5460 or Desti_5461

30. 5-aminolevulinate hydro-lyase (adding 5-aminolevulinate and cyclizing; porphobilinogen-forming), EC 4.2.1.24
   H(+) + 2 H2O + porphobilinogen(1-) ⇌ 2 5-aminolevulinate  (intracellular)
   Genes: Desti_0802 or Desti_2957

31. S-Adenosyl-L-methionine:uroporphyrin-III C-methyltransferase, EC 4.99.1.4
   H(+) + 2 H(+) + siroheme ⇌ Fe(2+) + sirohydrochlorin  (intracellular)
   Genes: Desti_2594

32. Precorrin 8X 11,12-methylmutase, EC 5.4.1.2
   H(+) + precorrin-8X(7-) ⇌ hydrogenobyrinate  (intracellular)
   Genes: Desti_5594

33. R05224, EC 6.3.5.9
   2 H2O + 2 ATP + 2 L-glutamine zwitterion + hydrogenobyrinate ⇌ 2 H(+) + 2 ADP + 2 L-glutamate + 2 phosphate + hydrogenobyrinate a,c-diamide  (intracellular)
   Genes: Desti_1640 or Desti_5593

34. cobyrinate:L-glutamine amido-ligase (ADP-forming), EC 6.3.5.11
   2 H(+) + 2 ADP + 2 L-glutamate + 2 phosphate + cob(II)yrinic acid a,c diamide(4-) ⇌ cob(II)yrinate(6-) + 2 H2O + 2 ATP + 2 L-glutamine zwitterion  (intracellular)
   Genes: Desti_1640 or Desti_5593

35. R05814, EC 5.4.1.2
   cob(II)yrinate(6-) ⇌ cobalt-precorrin-8X  (intracellular)
   Genes: Desti_5594

36. hydrogenobyrinic-acid-a,c-diamide:cobalt cobalt-ligase (ADP-forming), EC 6.6.1.2
   H2O + ATP + Co(2+) + hydrogenobyrinate a,c-diamide ⇌ 3 H(+) + ADP + phosphate + cob(II)yrinic acid a,c diamide(4-)  (intracellular)
   Genes: Desti_3358 or Desti_5462

37. ATP:cob(I)yrinic acid-a,c-diamide Cobeta-adenosyltransferase, EC 2.5.1.17
   H(+) + ATP + Cob(I)yrinate a,c diamide ⇌ adenosylcob(III)yrinate a,c-diamide + triphosphate(4-)  (intracellular)
   Genes: Desti_0881 or Desti_2371 or Desti_3356

38. ATP:cobinamide Cobeta-adenosyltransferase, EC 2.5.1.17
   H(+) + cob(I)inamide + ATP ⇌ triphosphate(4-) + adenosylcobinamide  (intracellular)
   Genes: Desti_0881 or Desti_2371 or Desti_3356

39. R05221, EC 2.7.1.156
   H(+) + ADP + adenosylcobinamide phosphate(1-) ⇌ ATP + adenosylcobinamide  (intracellular)
   Genes: Desti_5589

40. R06558, EC 2.7.1.156
   H(+) + GTP + adenosylcobinamide ⇌ H(+) + GDP(2-) + adenosylcobinamide phosphate(1-)  (intracellular)
   Genes: Desti_5589

41. adenosylcobyric acid:(R)-1-aminopropan-2-yl phosphate ligase, EC 6.3.1.10
   H(+) + ADP + adenosylcobinamide phosphate(1-) + phosphate ⇌ (R)-1-ammoniopropan-2-yl phosphate(1-) + ATP + adenosylcobyrate  (intracellular)
   Genes: Desti_5592

42. adenosylcobyric acid:(R)-1-aminopropan-2-ol ligase (ADP-forming), EC 6.3.1.10
   H(+) + adenosylcobinamide + ADP + phosphate ⇌ (2R)-2-hydroxypropylammonium + ATP + adenosylcobyrate  (intracellular)
   Genes: Desti_5592

43. adenosylcobinamide amidohydrolase, EC 3.5.1.90
   H2O + adenosylcobinamide ⇌ (2R)-2-hydroxypropylammonium + adenosylcobyrate  (intracellular)
   Genes: Desti_5592

44. Nicotinate-nucleotide:dimethylbenzimidazole phospho-D-ribosyltransferase, EC 2.4.2.21
   H(+) + alpha-ribazole 5'-phosphate(2-) + nicotinate ⇌ 5,6-dimethylbenzimidazole + nicotinate beta-D-ribonucleotide  (intracellular)
   Genes: Desti_5590

Subsystem: Porphyrin and chlorophyll metabolism